Amino sugar and nucleotide sugar metabolism - Vibrio cholerae O1 El Tor MS6
KEGG pathway vcs00520
Organism: Vibrio cholerae O1 El Tor MS6 (Prokaryotes > Bacteria > other Gammaproteobacteria > Vibrio)
The steps and any description are KEGG's general ones. This genome's genes are matched to them by orthology.
Class: Metabolism > Glycan biosynthesis and metabolism

## UDP-MurNAc biosynthesis, Fru-6P => UDP-MurNAc (module M00995, complete in this genome)
1) D-Fructose 6-phosphate => D-Glucosamine 6-phosphate. L-Glutamine + D-Fructose 6-phosphate <=> L-Glutamate + D-Glucosamine 6-phosphate (R00768, EC 2.6.1.16). Catalysed by glutamine---fructose-6-phosphate transaminase (isomerizing): MS6_0339.
2) D-Glucosamine 6-phosphate <=> alpha-D-Glucosamine 1-phosphate. alpha-D-Glucosamine 1-phosphate <=> D-Glucosamine 6-phosphate (R02060, EC 5.4.2.10). Catalysed by phosphoglucosamine mutase: MS6_0457.
3) alpha-D-Glucosamine 1-phosphate => N-Acetyl-alpha-D-glucosamine 1-phosphate. Acetyl-CoA + alpha-D-Glucosamine 1-phosphate <=> CoA + N-Acetyl-alpha-D-glucosamine 1-phosphate (R05332, EC 2.3.1.157). Catalysed by bifunctional UDP-N-acetylglucosamine pyrophosphorylase / glucosamine-1-phosphate N-acetyltransferase: MS6_0023.
4) N-Acetyl-alpha-D-glucosamine 1-phosphate => UDP-N-acetyl-alpha-D-glucosamine. UTP + N-Acetyl-alpha-D-glucosamine 1-phosphate <=> Diphosphate + UDP-N-acetyl-alpha-D-glucosamine (R00416, EC 2.7.7.23). Catalysed by bifunctional UDP-N-acetylglucosamine pyrophosphorylase / glucosamine-1-phosphate N-acetyltransferase: MS6_0023.
5) UDP-N-acetyl-alpha-D-glucosamine => UDP-N-acetyl-3-(1-carboxyvinyl)-D-glucosamine. Phosphoenolpyruvate + UDP-N-acetyl-alpha-D-glucosamine <=> UDP-N-acetyl-3-(1-carboxyvinyl)-D-glucosamine + Orthophosphate (R00660, EC 2.5.1.7). Catalysed by UDP-N-acetylglucosamine 1-carboxyvinyltransferase: MS6_2241.
6) UDP-N-acetyl-3-(1-carboxyvinyl)-D-glucosamine => UDP-N-acetylmuramate. UDP-N-acetylmuramate + NAD+ <=> UDP-N-acetyl-3-(1-carboxyvinyl)-D-glucosamine + NADH + H+ (R03191, EC 1.3.1.98). Catalysed by UDP-N-acetylmuramate dehydrogenase: MS6_0175. Alternatively: UDP-N-acetylmuramate + NADP+ <=> UDP-N-acetyl-3-(1-carboxyvinyl)-D-glucosamine + NADPH + H+ (R03192, EC 1.3.1.98). Catalysed by UDP-N-acetylmuramate dehydrogenase: MS6_0175.

## GDP-D-Rha4N biosynthesis, Fru-6P => GDP-D-Rha4N (module M01006, complete in this genome)
1) D-Fructose 6-phosphate <=> D-Mannose 6-phosphate. D-Mannose 6-phosphate <=> D-Fructose 6-phosphate (R00772, EC 5.3.1.8). Catalysed by mannose-6-phosphate isomerase: MS6_0133, MS6_1594; mannose-1-phosphate guanylyltransferase / mannose-6-phosphate isomerase: MS6_0109.
2) D-Mannose 6-phosphate <=> D-Mannose 1-phosphate (R01818, EC 5.4.2.8). Catalysed by phosphomannomutase: MS6_0110, MS6_A1071.
3) D-Mannose 1-phosphate <=> GDP-mannose. GTP + D-Mannose 1-phosphate <=> Diphosphate + GDP-mannose (R00885, EC 2.7.7.13). Catalysed by mannose-1-phosphate guanylyltransferase / mannose-6-phosphate isomerase: MS6_0109.
4) GDP-mannose => GDP-4-dehydro-6-deoxy-D-mannose. GDP-mannose <=> GDP-4-dehydro-6-deoxy-D-mannose + H2O (R00888, EC 4.2.1.47). Catalysed by GDPmannose 4,6-dehydratase: MS6_0111.
5) GDP-4-dehydro-6-deoxy-D-mannose => GDP-4-amino-4,6-dideoxy-alpha-D-mannose. GDP-4-amino-4,6-dideoxy-alpha-D-mannose + 2-Oxoglutarate <=> GDP-4-dehydro-6-deoxy-D-mannose + L-Glutamate (R10460, EC 2.6.1.102). Catalysed by perosamine synthetase: MS6_0112.

## UDP-Gal biosynthesis, Gal => UDP-Gal (module M00554, complete in this genome)
1) alpha-D-Galactose => alpha-D-Galactose 1-phosphate. ATP + alpha-D-Galactose <=> ADP + alpha-D-Galactose 1-phosphate (R01092, EC 2.7.1.6). Catalysed by galactokinase: MS6_1377.
2) alpha-D-Galactose 1-phosphate <=> UDP-alpha-D-galactose. UDP-glucose + alpha-D-Galactose 1-phosphate <=> D-Glucose 1-phosphate + UDP-alpha-D-galactose (R00955, EC 2.7.7.12). Catalysed by UDPglucose--hexose-1-phosphate uridylyltransferase: MS6_1378.

## UDP-Glc biosynthesis, Glc => UDP-Glc (module M00549, partly present)
1) alpha-D-Glucose => alpha-D-Glucose 6-phosphate. Reaction R01786 or R02189. No gene is listed for this step.
2) alpha-D-Glucose 6-phosphate <=> D-Glucose 1-phosphate. D-Glucose 1-phosphate <=> alpha-D-Glucose 6-phosphate (R00959, EC 5.4.2.2). Catalysed by phosphoglucomutase: MS6_1855.
3) D-Glucose 1-phosphate <=> UDP-glucose. UTP + D-Glucose 1-phosphate <=> Diphosphate + UDP-glucose (R00289, EC 2.7.7.9). Catalysed by UTP--glucose-1-phosphate uridylyltransferase: MS6_0249.

## Further reactions
1,6-Anhydro-N-acetyl-beta-muramate => N-Acetylmuramic acid 6-phosphate. ATP + 1,6-Anhydro-N-acetyl-beta-muramate + H2O <=> ADP + N-Acetylmuramic acid 6-phosphate (R12755, EC 2.7.1.170). Catalysed by anhydro-N-acetylmuramic acid kinase: MS6_0511.
UDP-glucose => UDP-glucuronate. UDP-glucose + H2O + 2 NAD+ <=> UDP-glucuronate + 2 NADH + 2 H+ (R00286, EC 1.1.1.22). Catalysed by UDPglucose 6-dehydrogenase: MS6_A0824.
N-Acetyl-D-glucosamine => N-Acetyl-D-glucosamine 6-phosphate. ATP + N-Acetyl-D-glucosamine <=> ADP + N-Acetyl-D-glucosamine 6-phosphate (R01201, EC 2.7.1.59). Catalysed by N-acetylglucosamine kinase: MS6_1317.
UDP-glucose <=> UDP-alpha-D-galactose (R00291, EC 5.1.3.2). Catalysed by UDP-glucose 4-epimerase: MS6_A0819.
D-Glucosamine 6-phosphate => D-Fructose 6-phosphate. D-Glucosamine 6-phosphate + H2O <=> D-Fructose 6-phosphate + Ammonia (R00765, EC 3.5.99.6). Catalysed by glucosamine-6-phosphate deaminase: MS6_A1054.
UDP-N-acetyl-alpha-D-glucosamine <=> UDP-N-acetyl-D-mannosamine (R00420, EC 5.1.3.14). Catalysed by UDP-N-acetylglucosamine 2-epimerase (non-hydrolysing): MS6_0715.
Chitin => N-Acetyl-D-glucosamine. Chitin + H2O <=> N-Acetyl-D-glucosamine + Chitin (R01206, EC 3.2.1.14). Catalysed by chitinase: MS6_1711, MS6_A0017.
N-Acetyl-D-mannosamine => N-Acetyl-D-mannosamine 6-phosphate. ATP + N-Acetyl-D-mannosamine <=> ADP + N-Acetyl-D-mannosamine 6-phosphate (R02705, EC 2.7.1.60). Catalysed by N-acylmannosamine kinase: MS6_1554.
N-Acetyl-D-mannosamine 6-phosphate <=> N-Acetyl-D-glucosamine 6-phosphate. N-Acetyl-D-glucosamine 6-phosphate <=> N-Acetyl-D-mannosamine 6-phosphate (R02087, EC 5.1.3.9). Catalysed by N-acylglucosamine-6-phosphate 2-epimerase: MS6_1553.
N-Acetyl-D-glucosamine 6-phosphate => D-Glucosamine 6-phosphate. N-Acetyl-D-glucosamine 6-phosphate + H2O <=> D-Glucosamine 6-phosphate + Acetate (R02059, EC 3.5.1.25). Catalysed by N-acetylglucosamine-6-phosphate deacetylase: MS6_0788, MS6_1555.
N-Acetyl-D-glucosamine => N-Acetyl-D-glucosamine 6-phosphate. Protein N(pi)-phospho-L-histidine + N-Acetyl-D-glucosamine <=> Protein histidine + N-Acetyl-D-glucosamine 6-phosphate (R05199, EC 2.7.1.193). Catalysed by sugar PTS system EIIA component: MS6_0759; N-acetylglucosamine PTS system EIICBA or EIICB component: MS6_0789.
D-Glucosamine => D-Glucosamine 6-phosphate. ATP + D-Glucosamine <=> ADP + D-Glucosamine 6-phosphate (R01961, EC 2.7.1.8). Catalysed by glucosamine kinase: MS6_0432.
Chitin => Chitobiose. Chitin + H2O <=> Chitobiose + Chitin (R02334, EC 3.2.1.14). Catalysed by chitinase: MS6_1711, MS6_A0017.
Chitobiose => N-Acetyl-D-glucosamine. Chitobiose + H2O <=> 2 N-Acetyl-D-glucosamine (R00022, EC 3.2.1.52). Catalysed by beta-N-acetylhexosaminidase: MS6_0512; hexosaminidase: MS6_0431, MS6_1965.
Chitobiose => N-Acetyl-D-glucosamine + N-Acetyl-alpha-D-glucosamine 1-phosphate. Chitobiose + Orthophosphate <=> N-Acetyl-D-glucosamine + N-Acetyl-alpha-D-glucosamine 1-phosphate (R09942, EC 2.4.1.280). Catalysed by N,N'-diacetylchitobiose phosphorylase: MS6_0430.
N-Acetylmuramic acid 6-phosphate <=> N-Acetyl-D-glucosamine 6-phosphate. (R)-Lactate + N-Acetyl-D-glucosamine 6-phosphate <=> N-Acetylmuramic acid 6-phosphate + H2O (R08555, EC 4.2.1.126). Catalysed by N-acetylmuramic acid 6-phosphate etherase: MS6_0073, MS6_0510.
N-Acetylmuramate => N-Acetylmuramic acid 6-phosphate. N-Acetylmuramate + Protein N(pi)-phospho-L-histidine <=> N-Acetylmuramic acid 6-phosphate + Protein histidine (R08559, EC 2.7.1.192). Catalysed by sugar PTS system EIIA component: MS6_0759; N-acetylmuramic acid PTS system EIICB component: MS6_0074.
alpha-D-Glucose 6-phosphate <=> beta-D-Fructose 6-phosphate (R02740, EC 5.3.1.9). Catalysed by glucose-6-phosphate isomerase: MS6_0230.
alpha-D-Glucose 6-phosphate <=> D-Fructose 6-phosphate (R13199, EC 5.3.1.9). Catalysed by glucose-6-phosphate isomerase: MS6_0230.
D-Glucose 1-phosphate <=> ADP-glucose. ATP + D-Glucose 1-phosphate <=> Diphosphate + ADP-glucose (R00948, EC 2.7.7.27). Catalysed by glucose-1-phosphate adenylyltransferase: MS6_1506, MS6_A0744.
D-Fructose => D-Fructose 6-phosphate. ATP + D-Fructose <=> ADP + D-Fructose 6-phosphate (R00760, EC 2.7.1.4). Catalysed by fructokinase: MS6_0134, MS6_A0706.
D-Glucose => alpha-D-Glucose 6-phosphate. Protein N(pi)-phospho-L-histidine + D-Glucose <=> Protein histidine + alpha-D-Glucose 6-phosphate (R02738, EC 2.7.1.199). Catalysed by sugar PTS system EIIA component: MS6_0759; glucose PTS system EIICB or EIICBA component: MS6_1770.

## Modules complete in this genome
UDP-Gal biosynthesis, Gal => UDP-Gal (M00554)
UDP-GlcNAc biosynthesis, prokaryotes, Fru-6P => UDP-GlcNAc (M00909)
UDP-MurNAc biosynthesis, Fru-6P => UDP-MurNAc (M00995)
GDP-D-Rha4N biosynthesis, Fru-6P => GDP-D-Rha4N (M01006)
GDP-Man biosynthesis, Fru-6P => GDP-Man (M01000)
